Lysine metabolism in Escherichia coli H736
Subsystem of AGORA2 Escherichia coli H736, a genome-scale metabolic model of Escherichia coli H736, version 2.01. It holds 20 reactions and 22 genes.

1. Lysine biosynthesis AAA pathway 2/AcetylCoA to Lysine
   N2-Acetyl-L-aminoadipyl-delta-phosphate + NADPH → N2-Acetyl-L-aminoadipate semialdehyde + NADP+ + phosphate  (cytosol)
   Genes: ECHG_RS04155 or WP_000799955.1

2. N2-(D-1-carboxylethyl)-L-lysine:NADP+ oxidoreductase (L-lysine-forming)
   H2O + Lysopine + NADP+ ⇌ H+ + L-lysine + NADPH + Pyruvate  (cytosol)
   Genes: ECHG_RS19135 or WP_001295331.1

3. Lysine 2,3-aminomutase (EC 5.4.3.2)
   L-lysine ⇌ (3S)-3,6-Diaminohexanoate  (cytosol)
   Genes: ECHG_RS00680

4. lysine decarboxylase, EC 4.1.1.18
   H+ + L-lysine → 1,5-Diaminopentane + CO2  (cytosol)
   Genes: (WP_000978657.1 or WP_001300904.1) or ECHG_RS00755 or ECHG_RS20285

5. Cadaverine aminotranferase
   1,5-Diaminopentane + 2-Oxoglutarate → L-glutamate + H2O + H+ + Piperideine  (cytosol)

6. 5-aminopentanoate:2-oxoglutarate aminotransferase, EC 2.6.1.48
   5-Aminopentanoate + 2-Oxoglutarate ⇌ L-glutamate + 5-Oxopentanoate  (cytosol)

7. succinyldiaminopimelate transaminase, EC 2.6.1.17
   2-Oxoglutarate + N-Succinyl-LL-2,6-diaminoheptanedioate ⇌ L-glutamate + N-Succinyl-2-L-amino-6-oxoheptanedioate  (cytosol)
   Genes: 656414.3.3837_8.peg

8. glutarate-semialdehyde:NAD+ oxidoreductase, EC 1.2.1.20
   H2O + NAD+ + 5-Oxopentanoate ⇌ Glutarate + 2 H+ + NADH  (cytosol)

9. glutaryl-CoA synthetase, EC 6.2.1.6
   ATP + CoA + Glutarate → ADP + glutaryl-CoA(5-) + phosphate  (cytosol)

10. Piperideine dehydrogenase, EC 1.5.1
   2 H2O + NAD+ + Piperideine → 5-Aminopentanoate + H+ + NADH  (cytosol)

11. Lysine racemase
   L-lysine ⇌ D-lysine  (cytosol)
   Genes: ECHG_RS09570 or ECHG_RS02125

12. 4-hydroxy-tetrahydrodipicolinate synthase
   L-Aspartate 4-semialdehyde + Pyruvate ⇌ 4-hydroxy-tetrahydrodipicolinate + H2O + H+  (cytosol)
   Genes: 656414.3.2844.peg

13. 4-hydroxy-tetrahydrodipicolinate reductase
   4-hydroxy-tetrahydrodipicolinate + H+ + NADH ⇌ H2O + NAD+ + 2,3,4,5-Tetrahydrodipicolinate  (cytosol)
   Genes: 656414.3.144.peg

14. tetrahydrodipicolinate succinylase, EC 2.3.1.117
   H2O + Succinyl-CoA + 2,3,4,5-Tetrahydrodipicolinate → CoA + N-Succinyl-2-L-amino-6-oxoheptanedioate  (cytosol)
   Genes: 656414.3.293.peg

15. N-acetyl-L,L-diaminopimelate deacetylase, EC 3.5.1.47
   H2O + N6-Acetyl-LL-2,6-diaminoheptanedioate ⇌ LL-2,6-Diaminoheptanedioate + Acetate  (cytosol)
   Genes: 656414.3.4341_17.peg

16. diaminopimelate epimerase, EC 5.1.1.7
   LL-2,6-Diaminoheptanedioate ⇌ meso-2,6-Diaminoheptanedioate  (cytosol)
   Genes: ECHG_RS02300 or WP_001160654.1

17. diaminopimelate decarboxylase, EC 4.1.1.20
   meso-2,6-Diaminoheptanedioate + H+ → CO2 + L-lysine  (cytosol)
   Genes: 656414.3.2525_21.peg or 656414.3.4355_22.peg

18. HMR 6975, EC 2.1.1.43
   S-Adenosyl-L-methionine + Peptidyl-L-lysine → Protein N6-Methyl-L-Lysine + S-Adenosyl-L-homocysteine  (cytosol)
   Genes: ECHG_RS10135

19. S-Adenosyl-L-Methionine:Cytochrome-C-L-Lysine N6-Methyltransferase, EC 2.1.1.43
   Protein N6-Methyl-L-Lysine + S-Adenosyl-L-methionine → Protein N6,N6-dimethyl-L-lysine + S-Adenosyl-L-homocysteine  (cytosol)
   Genes: ECHG_RS10135

20. succinyl-diaminopimelate desuccinylase, EC 3.5.1.18
   H2O + N-Succinyl-LL-2,6-diaminoheptanedioate → LL-2,6-Diaminoheptanedioate + Succinate  (cytosol)
   Genes: 656414.3.2836.peg

Genes: 656414.3.144.peg, 656414.3.2844.peg, ECHG_RS04155, WP_000799955.1, ECHG_RS19135, WP_001295331.1, 656414.3.4341_17.peg, 656414.3.2525_21.peg, 656414.3.4355_22.peg, ECHG_RS02300, WP_001160654.1, ECHG_RS10135, ECHG_RS00680, WP_000978657.1, WP_001300904.1, ECHG_RS00755, ECHG_RS20285, ECHG_RS09570, ECHG_RS02125, 656414.3.2836.peg, 656414.3.3837_8.peg, 656414.3.293.peg